One subsystem of ccme_p (ZOROLOLO/Chroococcidiopsis_GEM), a genome-scale metabolic model of an organism or community that the file does not name: 3 reactions and 9 genes.

1. ATP phosphohydrolase (protein-secreting), EC 7.1.2.2
   H2O + ATP → Phosphate + H+ + ADP  (cytosol)
   Genes: NZ_CP083761_1_2578 or NZ_CP083761_1_113 or NZ_CP083761_1_1180 or NZ_CP083761_1_1711 or NZ_CP083761_1_3584 or NZ_CP083761_1_4726 or NZ_CP083761_1_5313 or NZ_CP083761_1_59 or NZ_CP083761_1_970

2. F(1)-ATPase, EC 7.1.2.2
   Phosphate [cytosol] + ADP [cytosol] + 4 H+ [extracellular space] → H2O [cytosol] + 3 H+ [cytosol] + ATP [cytosol]
   Genes: NZ_CP083761_1_2578

3. ATP synthase (three protons for one ATP), EC 7.1.2.2
   H2O [cytosol] + 2 H+ [cytosol] + ATP [cytosol] → Phosphate [cytosol] + ADP [cytosol] + 3 H+ [extracellular space]
   Genes: NZ_CP083761_1_2578

Genes: NZ_CP083761_1_2578, NZ_CP083761_1_113, NZ_CP083761_1_1180, NZ_CP083761_1_1711, NZ_CP083761_1_3584, NZ_CP083761_1_4726, NZ_CP083761_1_5313, NZ_CP083761_1_59, NZ_CP083761_1_970

Subsystem: ATP biosynthesis